Gut microbiome atlas model msp_0042: D-Glutamine and D-glutamate metabolism
Organism: Coprococcus eutactus 2 (metagenomic species pangenome msp_0042)
3 reactions.
The model file names no subsystems; reactions are grouped by the subsystem or pathway that their identifiers have in BiGG, VMH, KEGG or MetaCyc, so a group may be only a fragment of its pathway.

1. L-Glutamate racemase, EC 5.1.1.3
   L-Glutamate <-> D-Glutamate  (cytosol)

2. UDP-N-acetylmuramoyl-L-alanine:D-glutamate ligase(ADP-forming), EC 6.3.2.9
   ATP + D-Glutamate + UDP-N-acetylmuramoyl-L-alanine -> ADP + Phosphate + H+ + UDP-N-acetylmuramoyl-L-alanyl-D-glutamate  (cytosol)

3. UDP-N-acetylmuramate:L-alanine ligase (ADP-forming), EC 6.3.2.8
   ATP + L-Alanine + UDP-MurNAc -> ADP + Phosphate + H+ + UDP-N-acetylmuramoyl-L-alanine  (cytosol)